Thiamine metabolism in an organism or community that the file does not name
Subsystem of SRR9205905.asm1 (Gibbons-Lab/2021_microbiome_course_data), a genome-scale metabolic model of an organism or community that the file does not name. It holds 3 reactions and 2 genes.
The model file names no subsystems; reactions are grouped by the subsystem or pathway that their identifiers have in BiGG, VMH, KEGG or MetaCyc, so a group may be only a fragment of its pathway.

1. 4 amino 5 hydroxymethyl 2 methylpyrimidine synthetase (AHMMPS)
   5-amino-1-(5-phospho-D-ribosyl)imidazole + 2 H+ => 4-Amino-5-hydroxymethyl-2-methylpyrimidine + Glycolaldehyde + Phosphate  (cytosol)
   Genes: k141_18_127

2. Thiazole synthesis from xylulose (THZSN_1)
   L-Cysteine + 1-deoxy-D-xylulose + Oxidized ferredoxin + L-Tyrosine => 4-Hydroxy-benzyl alcohol + 4-Methyl-5-(2-hydroxyethyl)-thiazole + CO2 + Reduced ferredoxin + H2O + 2 H+ + Ammonium + Pyruvate  (cytosol)
   Genes: k141_18_126

3. Thiaminase (TMN), EC 3.5.99.2
   H2O + Thiamin => 4-Amino-5-hydroxymethyl-2-methylpyrimidine + 4-Methyl-5-(2-hydroxyethyl)-thiazole + H+  (cytosol)

Genes: k141_18_127, k141_18_126